Pathway: Glyoxylate and dicarboxylate metabolism - Bacillus sp. SD-4
KEGG pathway basd00630
Organism: Bacillus sp. SD-4 (Prokaryotes > Bacteria > Bacilli > Bacillus)
Derived from the reference map by orthology, which does not show that the pathway is active here.
Class: Metabolism > Carbohydrate metabolism

Glyoxylate cycle (module M00012, complete in this genome):
1) Acetyl-CoA + Oxaloacetate <=> Citrate. Citrate + CoA <=> Acetyl-CoA + H2O + Oxaloacetate (R00351, EC 2.3.3.1, 2.3.3.5). Catalysed by citrate synthase: mmgD (LCG60_11010); 2-methylcitrate synthase: citZ (LCG60_03975).
2) Citrate <=> cis-Aconitate. Citrate <=> cis-Aconitate + H2O (R01325, EC 4.2.1.3). Catalysed by aconitate hydratase A / 2-methylisocitrate dehydratase: acnA (LCG60_19605).
3) cis-Aconitate <=> Isocitrate. Isocitrate <=> cis-Aconitate + H2O (R01900, EC 4.2.1.3). Catalysed by aconitate hydratase A / 2-methylisocitrate dehydratase: acnA.
4) Isocitrate => Glyoxylate. Isocitrate <=> Succinate + Glyoxylate (R00479, EC 4.1.3.1). Catalysed by isocitrate/methylisocitrate lyase: aceA (LCG60_15650).
5) Acetyl-CoA + Glyoxylate <=> (S)-Malate. (S)-Malate + CoA <=> Acetyl-CoA + H2O + Glyoxylate (R00472, EC 2.3.3.9). Catalysed by malate synthase: aceB (LCG60_15655).
6) (S)-Malate <=> Oxaloacetate. (S)-Malate + NAD+ <=> Oxaloacetate + NADH + H+ (R00342, EC 1.1.1.37). Catalysed by malate dehydrogenase: mdh (LCG60_03965).

Further reactions:
* Acetyl-CoA => Acetoacetyl-CoA. 2 Acetyl-CoA <=> CoA + Acetoacetyl-CoA (R00238, EC 2.3.1.9). Catalysed by acetyl-CoA C-acetyltransferase: LCG60_01230, LCG60_19550.
* Acetoacetyl-CoA => (R)-3-Hydroxybutanoyl-CoA. (R)-3-Hydroxybutanoyl-CoA + NADP+ <=> Acetoacetyl-CoA + NADPH + H+ (R01977, EC 1.1.1.36). Catalysed by acetoacetyl-CoA reductase: phbB (LCG60_14760).
* (R)-3-Hydroxybutanoyl-CoA => Crotonoyl-CoA. (R)-3-Hydroxybutanoyl-CoA <=> Crotonoyl-CoA + H2O (R03027, EC 4.2.1.55). Catalysed by 3-hydroxybutyryl-CoA dehydratase: LCG60_12995, LCG60_14780.
* (2S)-Ethylmalonyl-CoA <=> (2R)-Ethylmalonyl-CoA (R09979, EC 5.1.99.1). Catalysed by methylmalonyl-CoA/ethylmalonyl-CoA epimerase: LCG60_13070.
* (S)-Methylmalonyl-CoA => (R)-Methylmalonyl-CoA. (R)-Methylmalonyl-CoA <=> (S)-Methylmalonyl-CoA (R02765, EC 5.1.99.1). Catalysed by methylmalonyl-CoA/ethylmalonyl-CoA epimerase: LCG60_13070.
* 2-Phosphoglycolate => Glycolate. 2-Phosphoglycolate + H2O <=> Glycolate + Orthophosphate (R01334, EC 3.1.3.18). Catalysed by phosphoglycolate phosphatase: LCG60_11515, LCG60_11570, LCG60_23045.
* Glycolate + Oxygen <=> Glyoxylate + Hydrogen peroxide (R00475, EC 1.1.3.15). Catalysed by glycolate dehydrogenase FAD-linked subunit: glcD (LCG60_14855); glycolate dehydrogenase iron-sulfur subunit: LCG60_14860.
* Hydrogen peroxide => Oxygen. 2 Hydrogen peroxide <=> Oxygen + 2 H2O (R00009, EC 1.11.1.6). Catalysed by catalase: LCG60_07210, LCG60_07770, katB (LCG60_15525), LCG60_16930.
* Glycine => L-Serine. 5,10-Methylenetetrahydrofolate + Glycine + H2O <=> Tetrahydrofolate + L-Serine (R00945, EC 2.1.2.1). Catalysed by glycine hydroxymethyltransferase: glyA (LCG60_24800).
* Hydroxypyruvate => D-Glycerate. D-Glycerate + NAD+ <=> Hydroxypyruvate + NADH + H+ (R01388, EC 1.1.1.81). Catalysed by glyoxylate/hydroxypyruvate/2-ketogluconate reductase: LCG60_17595.
* Hydroxypyruvate => D-Glycerate. D-Glycerate + NADP+ <=> Hydroxypyruvate + NADPH + H+ (R01392, EC 1.1.1.79, 1.1.1.81). Catalysed by glyoxylate/hydroxypyruvate/2-ketogluconate reductase: LCG60_17595.
* Glycine => Ammonia. Glycine + Tetrahydrofolate + NAD+ <=> 5,10-Methylenetetrahydrofolate + Ammonia + CO2 + NADH + H+ (R01221, EC 1.4.1.27). Catalysed by glycine cleavage system P protein (glycine dehydrogenase) subunit 1: gcvPA (LCG60_02245); glycine cleavage system P protein (glycine dehydrogenase) subunit 2: gcvPB (LCG60_02240); dihydrolipoyl dehydrogenase: lpdA (LCG60_00955), lpdA (LCG60_01920), lpdA (LCG60_08980); glycine cleavage system T protein (aminomethyltransferase): gcvT (LCG60_02250); glycine cleavage system H protein: gcvH (LCG60_18080).
* Formate <=> CO2. Formate + NAD+ <=> H+ + CO2 + NADH (R00519, EC 1.17.1.9). Catalysed by formate dehydrogenase major subunit: fdhF (LCG60_19805), fdhF (LCG60_20830).
* Glycolate <=> Glyoxylate. Glycolate + NADP+ <=> Glyoxylate + NADPH + H+ (R00465, EC 1.1.1.79). Catalysed by glyoxylate/hydroxypyruvate/2-ketogluconate reductase: LCG60_17595.
* Glycolate => Glyoxylate. Glycolate + Acceptor <=> Glyoxylate + Reduced acceptor (R00476, EC 1.1.99.14). Catalysed by glycolate dehydrogenase FAD-linked subunit: glcD; glycolate dehydrogenase iron-sulfur subunit: LCG60_14860.
* L-Glutamate => L-Glutamine. ATP + L-Glutamate + Ammonia <=> ADP + Orthophosphate + L-Glutamine (R00253, EC 6.3.1.2). Catalysed by glutamine synthetase: glnA (LCG60_18950).
* D-Glycerate => 2-Phospho-D-glycerate. D-Glycerate + ATP <=> 2-Phospho-D-glycerate + ADP (R08572, EC 2.7.1.165). Catalysed by glycerate 2-kinase: LCG60_24030.
* Acetate => Acetyl-CoA. ATP + Acetate + CoA <=> AMP + Diphosphate + Acetyl-CoA (R00235, EC 6.2.1.1). Catalysed by acetyl-CoA synthetase: LCG60_04255, acsA (LCG60_04340), LCG60_09995, LCG60_27750.
* N-Formylderivatives => Formate. Formamide + H2O <=> Formate + Ammonia (R00524, EC 3.5.1.49). Catalysed by formamidase: LCG60_00800.
* N-Formylderivatives => Formate. L-Formylkynurenine + H2O <=> Formate + L-Kynurenine (R01959, EC 3.5.1.9). Catalysed by arylformamidase: kynB (LCG60_09055).

Modules complete in this genome:
* Glyoxylate cycle (M00012)
* Glycine cleavage system (M00621)
